De novo fatty acid biosynthesis in an organism or community that the file does not name
Subsystem of ReconX (opencobra/cobratoolbox), a genome-scale metabolic model of an organism or community that the file does not name. It holds 59 reactions and 5 genes.

1. RE0344_Peroxisome, EC 3.1.2.2
   H2O + Stearoyl-CoA (n-C18:0CoA) <=> CoA + stearate  (peroxisome)
   Genes: '570;10005;10965;11332;122970;641371;641372'

2. RE0568_EndoplasmicReticulum, EC 1.3.1.-
   H+ + NADPH + trans-eicos-2-enoyl-CoA <=> NADP+ + Eicosanoyl-CoA  (endoplasmic reticulum)
   Genes: '51144'

3. RE0572_Nucleus, EC 1.3.1.-
   H+ + NADPH + trans-docos-2-enoyl-CoA <=> NADP+ + docosanoyl-CoA  (nucleus)
   Genes: '51144'

4. RE0573_Nucleus, EC 2.3.1.-
   docosanoyl-CoA + Malonyl-CoA => CoA + CO2 + 4 H+ + 3-oxotetracosanoyl-CoA  (nucleus)
   Genes: '7994;8260;10524;23522;23659;80339'

5. RE0574, EC 1.1.1.-
   H+ + NADPH + 3-oxotetracosanoyl-CoA <=> NADP+ + 3-hydroxytetracosanoyl-CoA  (cytosol)
   Genes: '1109;1645;3291;51144'

6. RE0575, EC 4.2.1.-
   3-hydroxytetracosanoyl-CoA <=> H2O + trans-tetracos-2-enoyl-CoA  (cytosol)
   Genes: ''

7. RE0576, EC 1.3.1.-
   H+ + NADPH + trans-tetracos-2-enoyl-CoA <=> NADP+ + tetracosanoyl-CoA  (cytosol)
   Genes: '51144'

8. RE0577_Peroxisome, EC 3.1.2.2
   H2O + arachidyl coenzyme A <=> H+ + CoA + arachidate  (peroxisome)
   Genes: '570;10005;10965;11332;122970;641371;641372'

9. RE0578_Peroxisome, EC 3.1.2.2
   H2O + docosanoyl-CoA <=> 4 H+ + CoA + Docosanoic acid  (peroxisome)
   Genes: '570;10005;10965;11332;122970;641371;641372'

10. RE0579_Peroxisome, EC 3.1.2.2
   H2O + tetracosanoyl-CoA <=> 5 H+ + CoA + lignocerate  (peroxisome)
   Genes: '570;10005;10965;11332;122970;641371;641372'

11. RE0580_EndoplasmicReticulum, EC 2.3.1.-
   Palmitoyl-CoA (n-C16:0CoA) + Malonyl-CoA => 4 H+ + CO2 + CoA + 3-Oxooctadecanoyl-CoA  (endoplasmic reticulum)
   Genes: '7994;8260;10524;23522;23659;80339'

12. RE0581_EndoplasmicReticulum, EC 1.1.1.-
   H+ + NADPH + 3-Oxooctadecanoyl-CoA <=> NADP+ + 3-hydroxyoctadecanoyl-CoA  (endoplasmic reticulum)
   Genes: '1109;1645;3291;51144'

13. RE0581, EC 1.1.1.-
   H+ + NADPH + 3-Oxooctadecanoyl-CoA <=> NADP+ + 3-hydroxyoctadecanoyl-CoA  (cytosol)
   Genes: '1109;1645;3291;51144'

14. RE0582_Nucleus, EC 4.2.1.-
   3-hydroxyoctadecanoyl-CoA <=> H2O + trans-Octadec-2-enoyl-CoA  (nucleus)
   Genes: ''

15. RE0583_Nucleus, EC 1.3.1.-
   H+ + NADPH + trans-Octadec-2-enoyl-CoA <=> NADP+ + Stearoyl-CoA (n-C18:0CoA)  (nucleus)
   Genes: '51144'

16. RE0583, EC 1.3.1.-
   H+ + NADPH + trans-Octadec-2-enoyl-CoA <=> NADP+ + Stearoyl-CoA (n-C18:0CoA)  (cytosol)
   Genes: '51144'

17. RE0565, EC 2.3.1.-
   5 H+ + Malonyl-CoA + Stearoyl-CoA (n-C18:0CoA) => CO2 + CoA + 3-oxoeicosanoyl-CoA  (cytosol)
   Genes: '7994;8260;10524;23522;23659;80339'

18. RE0566, EC 1.1.1.-
   H+ + NADPH + 3-oxoeicosanoyl-CoA <=> NADP+ + 3-hydroxyeicosanoyl-CoA  (cytosol)
   Genes: '1109;1645;3291;51144'

19. RE0567, EC 4.2.1.-
   3-hydroxyeicosanoyl-CoA <=> H2O + trans-eicos-2-enoyl-CoA  (cytosol)
   Genes: ''

20. RE0568, EC 1.3.1.-
   NADPH + trans-eicos-2-enoyl-CoA <=> 3 H+ + NADP+ + arachidyl coenzyme A  (cytosol)
   Genes: '51144'

21. RE0569, EC 2.3.1.-
   5 H+ + Malonyl-CoA + arachidyl coenzyme A => CO2 + CoA + 3-oxodocosanoyl-CoA  (cytosol)
   Genes: '7994;8260;10524;23522;23659;80339'

22. RE0570, EC 1.1.1.-
   H+ + NADPH + 3-oxodocosanoyl-CoA <=> NADP+ + 3-hydroxydocosanoyl-CoA  (cytosol)
   Genes: '1109;1645;3291;51144'

23. RE0571, EC 4.2.1.-
   3-hydroxydocosanoyl-CoA <=> H2O + trans-docos-2-enoyl-CoA  (cytosol)
   Genes: ''

24. RE3241_Cytosol, EC 2.3.1.-
   H+ + Malonyl-CoA + palmitoleoyl-CoA => CO2 + CoA + 3-oxo-cis-9-octadecenoyl-CoA  (cytosol)
   Genes: '7994;8260;10524;23522;23659;80339'

25. RE3242_Cytosol, EC 1.1.1.-
   H+ + NADPH + 3-oxo-cis-9-octadecenoyl-CoA <=> NADP+ + 3(S)-hydroxy-cis-9-octadecenoyl-CoA  (cytosol)
   Genes: '1109;1645;3291;51144'

26. RE3243_Cytosol, EC 4.2.1.-
   3(S)-hydroxy-cis-9-octadecenoyl-CoA <=> H2O + trans,cis-2,9-octadecadienoyl-CoA  (cytosol)
   Genes: ''

27. RE3244_Cytosol, EC 1.3.1.-
   NADPH + trans,cis-2,9-octadecadienoyl-CoA <=> 3 H+ + NADP+ + Octadecenoyl-CoA (n-C18:1CoA)  (cytosol)
   Genes: '51144'

28. RE3224_Cytosol, EC 2.3.1.-
   5 H+ + Malonyl-CoA + Octadecenoyl-CoA (n-C18:1CoA) => CO2 + CoA + 3-oxo-11-cis-eicosenoyl-CoA  (cytosol)
   Genes: '7994;8260;10524;23522;23659;80339'

29. RE3227_Cytosol, EC 1.1.1.-
   H+ + NADPH + 3-oxo-11-cis-eicosenoyl-CoA <=> NADP+ + 3(S)-hydroxy-11-cis-eicosenoyl-CoA  (cytosol)
   Genes: '1109;1645;3291;51144'

30. RE3228_Cytosol, EC 4.2.1.-
   3(S)-hydroxy-11-cis-eicosenoyl-CoA <=> H2O + trans,cis-2,11-eicosadienoyl-CoA  (cytosol)
   Genes: ''

31. RE3229_Cytosol, EC 1.3.1.-
   H+ + NADPH + trans,cis-2,11-eicosadienoyl-CoA <=> NADP+ + 11-cis-eicosenoyl-CoA  (cytosol)
   Genes: '51144'

32. RE3225_Cytosol, EC 2.3.1.-
   H+ + Malonyl-CoA + 11-cis-eicosenoyl-CoA => CO2 + CoA + 3-oxo-13cis-docosenoyl-CoA  (cytosol)
   Genes: '7994;8260;10524;23522;23659;80339'

33. RE3230_Cytosol, EC 1.1.1.-
   H+ + NADPH + 3-oxo-13cis-docosenoyl-CoA <=> NADP+ + 3(S)-hydroxy-13cis-docosenoyl-CoA  (cytosol)
   Genes: '1109;1645;3291;51144'

34. RE3231_Cytosol, EC 4.2.1.-
   3(S)-hydroxy-13cis-docosenoyl-CoA <=> H2O + trans,cis-2,13-docosadienoyl-CoA  (cytosol)
   Genes: ''

35. RE3232_Cytosol, EC 1.3.1.-
   H+ + NADPH + trans,cis-2,13-docosadienoyl-CoA <=> NADP+ + cis-13-docosenoyl-CoA  (cytosol)
   Genes: '51144'

36. RE3226_Cytosol, EC 2.3.1.-
   H+ + Malonyl-CoA + cis-13-docosenoyl-CoA => CO2 + CoA + 3-oxo-cis-15-tetracosaenoyl-CoA  (cytosol)
   Genes: '7994;8260;10524;23522;23659;80339'

37. RE3234_Cytosol, EC 1.1.1.-
   H+ + NADPH + 3-oxo-cis-15-tetracosaenoyl-CoA <=> NADP+ + 3(S)-hydroxy-cis-15-tetracosaenoyl-CoA  (cytosol)
   Genes: '1109;1645;3291;51144'

38. RE3235_Cytosol, EC 4.2.1.-
   3(S)-hydroxy-cis-15-tetracosaenoyl-CoA <=> H2O + trans,cis-2,15-tetracosadienoyl-CoA  (cytosol)
   Genes: ''

39. RE3236_Cytosol, EC 1.3.1.-
   H+ + NADPH + trans,cis-2,15-tetracosadienoyl-CoA <=> NADP+ + cis-15-tetracosenoyl-CoA  (cytosol)
   Genes: '51144'

40. RE3237
   H2O + cis-15-tetracosenoyl-CoA <=> 4 H+ + CoA + 15-tetracosenoate  (cytosol)
   Genes: ''

41. RE3239
   H2O + cis-13-docosenoyl-CoA <=> 4 H+ + CoA + 13-docosenoate  (cytosol)
   Genes: ''

42. RE3238
   H2O + 11-cis-eicosenoyl-CoA <=> 4 H+ + CoA + 11-cis-eicosenoate  (cytosol)
   Genes: ''

43. RE3245
   H2O + Octadecenoyl-CoA (n-C18:1CoA) <=> CoA + (9Z)-Octadecenoic acid  (cytosol)
   Genes: ''

44. RE3241_EndoplasmicReticulum, EC 2.3.1.-
   Malonyl-CoA + palmitoleoyl-CoA => 4 H+ + CO2 + CoA + 3-oxo-cis-9-octadecenoyl-CoA  (endoplasmic reticulum)
   Genes: '7994;8260;10524;23522;23659;80339'

45. RE3242_EndoplasmicReticulum, EC 1.1.1.-
   H+ + NADPH + 3-oxo-cis-9-octadecenoyl-CoA <=> NADP+ + 3(S)-hydroxy-cis-9-octadecenoyl-CoA  (endoplasmic reticulum)
   Genes: '1109;1645;3291;51144'

46. RE3243_EndoplasmicReticulum, EC 4.2.1.-
   3(S)-hydroxy-cis-9-octadecenoyl-CoA <=> H2O + trans,cis-2,9-octadecadienoyl-CoA  (endoplasmic reticulum)
   Genes: ''

47. RE3244_EndoplasmicReticulum, EC 1.3.1.-
   H+ + NADPH + trans,cis-2,9-octadecadienoyl-CoA <=> NADP+ + Oleoyl-CoA  (endoplasmic reticulum)
   Genes: '51144'

48. RE3224_EndoplasmicReticulum, EC 2.3.1.-
   Malonyl-CoA + Oleoyl-CoA => 4 H+ + CO2 + CoA + 3-oxo-11-cis-eicosenoyl-CoA  (endoplasmic reticulum)
   Genes: '7994;8260;10524;23522;23659;80339'

49. RE3227_EndoplasmicReticulum, EC 1.1.1.-
   H+ + NADPH + 3-oxo-11-cis-eicosenoyl-CoA <=> NADP+ + 3(S)-hydroxy-11-cis-eicosenoyl-CoA  (endoplasmic reticulum)
   Genes: '1109;1645;3291;51144'

50. RE3228_EndoplasmicReticulum, EC 4.2.1.-
   3(S)-hydroxy-11-cis-eicosenoyl-CoA <=> H2O + trans,cis-2,11-eicosadienoyl-CoA  (endoplasmic reticulum)
   Genes: ''

51. RE3229_EndoplasmicReticulum, EC 1.3.1.-
   H+ + NADPH + trans,cis-2,11-eicosadienoyl-CoA <=> NADP+ + 11-cis-eicosenoyl-CoA  (endoplasmic reticulum)
   Genes: '51144'

52. RE3225_EndoplasmicReticulum, EC 2.3.1.-
   Malonyl-CoA + 11-cis-eicosenoyl-CoA => 4 H+ + CO2 + CoA + 3-oxo-13cis-docosenoyl-CoA  (endoplasmic reticulum)
   Genes: '7994;8260;10524;23522;23659;80339'

53. RE3230_EndoplasmicReticulum, EC 1.1.1.-
   H+ + NADPH + 3-oxo-13cis-docosenoyl-CoA <=> NADP+ + 3(S)-hydroxy-13cis-docosenoyl-CoA  (endoplasmic reticulum)
   Genes: '1109;1645;3291;51144'

54. RE3231_EndoplasmicReticulum, EC 4.2.1.-
   3(S)-hydroxy-13cis-docosenoyl-CoA <=> H2O + trans,cis-2,13-docosadienoyl-CoA  (endoplasmic reticulum)
   Genes: ''

55. RE3232_EndoplasmicReticulum, EC 1.3.1.-
   H+ + NADPH + trans,cis-2,13-docosadienoyl-CoA <=> NADP+ + cis-13-docosenoyl-CoA  (endoplasmic reticulum)
   Genes: '51144'

56. RE3226_EndoplasmicReticulum, EC 2.3.1.-
   Malonyl-CoA + cis-13-docosenoyl-CoA => 4 H+ + CO2 + CoA + 3-oxo-cis-15-tetracosaenoyl-CoA  (endoplasmic reticulum)
   Genes: '7994;8260;10524;23522;23659;80339'

57. RE3234_EndoplasmicReticulum, EC 1.1.1.-
   H+ + NADPH + 3-oxo-cis-15-tetracosaenoyl-CoA <=> NADP+ + 3(S)-hydroxy-cis-15-tetracosaenoyl-CoA  (endoplasmic reticulum)
   Genes: '1109;1645;3291;51144'

58. RE3235_EndoplasmicReticulum, EC 4.2.1.-
   3(S)-hydroxy-cis-15-tetracosaenoyl-CoA <=> H2O + trans,cis-2,15-tetracosadienoyl-CoA  (endoplasmic reticulum)
   Genes: ''

59. RE3236_EndoplasmicReticulum, EC 1.3.1.-
   H+ + NADPH + trans,cis-2,15-tetracosadienoyl-CoA <=> NADP+ + cis-15-tetracosenoyl-CoA  (endoplasmic reticulum)
   Genes: '51144'

Genes: '570;10005;10965;11332;122970;641371;641372', '7994;8260;10524;23522;23659;80339', '1109;1645;3291;51144', '', '51144'